Nitrotoluene degradation in Comamonas kerstersii
Subsystem of 225992.5 (emmamglass/ProbioticsAndWomensHealth), a genome-scale metabolic model of Comamonas kerstersii. It holds 3 reactions and 2 genes.
The model file names no subsystems; reactions are grouped by the subsystem or pathway that their identifiers have in BiGG, VMH, KEGG or MetaCyc, so a group may be only a fragment of its pathway.
Gene identifiers with a prefix, such as har:HEAR1430, appear to be sequence matches in KEGG and can belong to other species.

1. rxn07804, EC 1.-.-.-
   Trinitrotoluene + 2 NADPH + 2 H+ ⇌ 4-Hydroxylamino-2,6-dinitrotoluene + H2O + 2 NADP  (cytosol)
   Genes: har:HEAR1430 or cke:B5M06_12705

2. rxn07807, EC 1.-.-.-
   2 NADH + 2 H+ + Trinitrotoluene ⇌ H2O + 2 NAD + 4-Hydroxylamino-2,6-dinitrotoluene  (cytosol)
   Genes: har:HEAR1430 or cke:B5M06_12705

3. rxn07832, EC 1.-.-.-
   2 NADH + 2 H+ + Trinitrotoluene ⇌ 2-Hydroxylamino-4,6-dinitrotoluene + H2O + 2 NAD  (cytosol)
   Genes: har:HEAR1430 or cke:B5M06_12705